Cardiolipin Biosynthesis CL(a-13:0/i-19:0/i-12:0/i-18:0)[rac] (SMP0467753)

Organism: Homo sapiens
Category: Metabolite Pathway / Metabolic

Summary:
Cardiolipin (CL) is an important component of the inner mitochondrial membrane where it constitutes about 20% of the total lipid composition. It is essential for the optimal function of numerous enzymes that are involved in mitochondrial energy metabolism (Wikipedia). Cardiolipin biosynthesis occurs mainly in the mitochondria, but there also exists an alternative synthesis route for CDP-diacylglycerol that takes place in the endoplasmic reticulum. This second route may supplement this pathway. All membrane-localized enzymes are coloured dark green in the image. First, dihydroxyacetone phosphate (or glycerone phosphate) from glycolysis is used by the cytosolic enzyme glycerol-3-phosphate dehydrogenase [NAD(+)] to synthesize sn-glycerol 3-phosphate. Second, the mitochondrial outer membrane enzyme glycerol-3-phosphate acyltransferase esterifies an acyl-group to the sn-1 position of sn-glycerol 3-phosphate to form 1-acyl-sn-glycerol 3-phosphate (lysophosphatidic acid or LPA). Third, the enzyme 1-acyl-sn-glycerol-3-phosphate acyltransferase converts LPA into phosphatidic acid (PA or 1,2-diacyl-sn-glycerol 3-phosphate) by esterifying an acyl-group to the sn-2 position of the glycerol backbone. PA is then transferred to the inner mitochondrial membrane to continue cardiolipin synthesis. Fourth, magnesium-dependent phosphatidate cytidylyltransferase catalyzes the conversion of PA into CDP-diacylglycerol. Fifth, CDP-diacylglycerol--glycerol-3-phosphate 3-phosphatidyltransferase synthesizes phosphatidylglycerophosphate (PGP). Sixth, phosphatidylglycerophosphatase and protein-tyrosine phosphatase dephosphorylates PGP to form phosphatidylglycerol (PG). Last, cardiolipin synthase catalyzes the synthesis of cardiolipin by transferring a phosphatidyl group from a second CDP-diacylglycerol to PG. It requires a divalent metal cation cofactor.

References:
PMID 16678169, PMID 21173190, PMID 22409430, PMID 18238778, PMID 24549054, PMID 7772607, PMID 14702039, PMID 17974005